Transport, periplasmatic in Escherichia coli EC1865 (part 1 of 6)
Subsystem of AGORA2 Escherichia coli EC1865, a genome-scale metabolic model of Escherichia coli EC1865, version 2.01. It holds 1158 reactions.

- 1,5-Diaminopentane [extracellular space] <=> 1,5-Diaminopentane [periplasm]. 1,5-Diaminopentane diffusion extracellular to periplasm, no gene assigned.
- 1,5-Diaminopentane [cytosol] + H+ [periplasm] + L-lysine [periplasm] <=> 1,5-Diaminopentane [periplasm] + H+ [cytosol] + L-lysine [cytosol]. Lysine/Cadaverine antiporter, periplasmatic, no gene assigned.
- H+ [periplasm] + L-lysine [periplasm] <=> H+ [cytosol] + L-lysine [cytosol]. L-lysine reversible transport via proton symport, periplasmatic, no gene assigned.
- H+ [periplasm] + L-lysine [cytosol] => H+ [cytosol] + L-lysine [periplasm]. L-lysine transport out via proton antiport (cytoplasm to extracellular), periplasmatic, no gene assigned.
- L-lysine [extracellular space] <=> L-lysine [periplasm]. L-lysine diffusion extracellular to periplasm, no gene assigned.
- 1,5-Diaminopentane [cytosol] => 1,5-Diaminopentane [periplasm]. 1,5-Diaminopentane (cadaverine) export, periplasmatic, no gene assigned.
- 1-hydroxy S-ibuprofen-glucuronide [extracellular space] <=> 1-hydroxy S-ibuprofen-glucuronide [periplasm]. 1-hydroxy S-ibuprofen-glucuronide diffusion extracellular to periplasm, no gene assigned.
- 1-hydroxy S-ibuprofen-glucuronide [periplasm] + H+ [periplasm] => 1-hydroxy S-ibuprofen-glucuronide [cytosol] + H+ [cytosol]. Glucuronate transport in via proton symport (in),1-hydroxy S-ibuprofen-glucuronide, periplasmatic, no gene assigned.
- 1-hydroxy S-ibuprofen [cytosol] => 1-hydroxy S-ibuprofen [periplasm]. beta-glucuronidase reaction product export,1-hydroxy S-ibuprofen, periplasmatic, no gene assigned.
- 1-hydroxy S-ibuprofen [extracellular space] <=> 1-hydroxy S-ibuprofen [periplasm]. 1-hydroxy S-ibuprofen diffusion extracellular to periplasm, no gene assigned.
- 1-OH-midazolam-glucuronide [extracellular space] <=> 1-OH-midazolam-glucuronide [periplasm]. 1-OH-midazolam-glucuronide diffusion extracellular to periplasm, no gene assigned.
- 1-OH-midazolam-glucuronide [periplasm] + H+ [periplasm] => 1-OH-midazolam-glucuronide [cytosol] + H+ [cytosol]. Glucuronate transport in via proton symport 1-OH-midazolam-glucuronide, periplasmatic, no gene assigned.
- 1-OH-midazolam [cytosol] => 1-OH-midazolam [periplasm]. beta-glucuronidase reaction product export 1-OH-midazolam, periplasmatic, no gene assigned.
- 1-OH-midazolam [extracellular space] <=> 1-OH-midazolam [periplasm]. 1-OH-midazolam diffusion extracellular to periplasm, no gene assigned.
- 2-Dehydro-3-deoxy-D-gluconate [extracellular space] <=> 2-Dehydro-3-deoxy-D-gluconate [periplasm]. 2-Dehydro-3-deoxy-D-gluconate diffusion extracellular to periplasm, no gene assigned.
- 2-Dehydro-3-deoxy-D-gluconate [periplasm] + H+ [periplasm] <=> 2-Dehydro-3-deoxy-D-gluconate [cytosol] + H+ [cytosol]. 2-dehydro-3-deoxy-D-gluconate transport via proton symport, reversible, periplasmatic, no gene assigned.
- 2-Demethylmenaquinone 8 [extracellular space] <=> 2-Demethylmenaquinone 8 [periplasm]. 2-Demethylmenaquinone 8 diffusion extracellular to periplasm, no gene assigned.
- 2-Demethylmenaquinone 8 [periplasm] + ATP [cytosol] + H2O [cytosol] => 2-Demethylmenaquinone 8 [cytosol] + ADP [cytosol] + H+ [cytosol] + phosphate [cytosol]. 2-Demethylmenaquinone 8 uptake via ABC transporter, periplasmatic, no gene assigned.
- 2-hydroxy-atorvastatin-acyl-glucuronide [extracellular space] <=> 2-hydroxy-atorvastatin-acyl-glucuronide [periplasm]. 2-hydroxy-atorvastatin-acyl-glucuronide diffusion extracellular to periplasm, no gene assigned.
- 2-hydroxy-atorvastatin-acyl-glucuronide [periplasm] + H+ [periplasm] => 2-hydroxy-atorvastatin-acyl-glucuronide [cytosol] + H+ [cytosol]. Glucuronate transport in via proton symport 2-hydroxy-atorvastatin-acyl-glucuronide, periplasmatic, no gene assigned.
- 2-hydroxy-atorvastatin-acid / ortho-hydroxy-atorvastatin acid [cytosol] => 2-hydroxy-atorvastatin-acid / ortho-hydroxy-atorvastatin acid [periplasm]. beta-glucuronidase reaction product export 2-hydroxy-atorvastatin-acid / ortho-hydroxy-atorvastatin acid, periplasmatic, no gene assigned.
- 2-hydroxy-atorvastatin-acid / ortho-hydroxy-atorvastatin acid [extracellular space] <=> 2-hydroxy-atorvastatin-acid / ortho-hydroxy-atorvastatin acid [periplasm]. 2-hydroxy-atorvastatin-acid / ortho-hydroxy-atorvastatin acid diffusion extracellular to periplasm, no gene assigned.
- 2-hydroxy-atorvastatin-lactone-glucuronide [extracellular space] <=> 2-hydroxy-atorvastatin-lactone-glucuronide [periplasm]. 2-hydroxy-atorvastatin-lactone-glucuronide diffusion extracellular to periplasm, no gene assigned.
- 2-hydroxy-atorvastatin-lactone-glucuronide [periplasm] + H+ [periplasm] => 2-hydroxy-atorvastatin-lactone-glucuronide [cytosol] + H+ [cytosol]. Glucuronate transport in via proton symport 2-hydroxy-atorvastatin-lactone-glucuronide, periplasmatic, no gene assigned.
- 2-hydroxy-atorvastatin-lactone / ortho-hydroxy-atorvastatin lactone [cytosol] => 2-hydroxy-atorvastatin-lactone / ortho-hydroxy-atorvastatin lactone [periplasm]. beta-glucuronidase reaction product export 2-hydroxy-atorvastatin-lactone / ortho-hydroxy-atorvastatin lactone, periplasmatic, no gene assigned.
- 2-hydroxy-atorvastatin-lactone / ortho-hydroxy-atorvastatin lactone [extracellular space] <=> 2-hydroxy-atorvastatin-lactone / ortho-hydroxy-atorvastatin lactone [periplasm]. 2-hydroxy-atorvastatin-lactone / ortho-hydroxy-atorvastatin lactone diffusion extracellular to periplasm, no gene assigned.
- 2-hydroxy S-ibuprofen-glucuronide [extracellular space] <=> 2-hydroxy S-ibuprofen-glucuronide [periplasm]. 2-hydroxy S-ibuprofen-glucuronide diffusion extracellular to periplasm, no gene assigned.
- 2-hydroxy S-ibuprofen-glucuronide [periplasm] + H+ [periplasm] => 2-hydroxy S-ibuprofen-glucuronide [cytosol] + H+ [cytosol]. Glucuronate transport in via proton symport (in),2-hydroxy S-ibuprofen-glucuronide, periplasmatic, no gene assigned.
- 2-hydroxy-S-ibuprofen [cytosol] => 2-hydroxy-S-ibuprofen [periplasm]. beta-glucuronidase reaction product export,2-hydroxy-S-ibuprofen, periplasmatic, no gene assigned.
- 2-hydroxy-S-ibuprofen [extracellular space] <=> 2-hydroxy-S-ibuprofen [periplasm]. 2-hydroxy-S-ibuprofen diffusion extracellular to periplasm, no gene assigned.
- 2-Oxobutanoate [extracellular space] <=> 2-Oxobutanoate [periplasm]. 2-Oxobutanoate diffusion extracellular to periplasm, no gene assigned.
- 2-Oxobutanoate [periplasm] + H+ [periplasm] <=> 2-Oxobutanoate [cytosol] + H+ [cytosol]. 2-Oxobutanoate transport via proton symport, reversible, periplasmatic, no gene assigned.
- 2-Hydroxy Carbamazepine Glucuronide [extracellular space] <=> 2-Hydroxy Carbamazepine Glucuronide [periplasm]. 2-Hydroxy Carbamazepine Glucuronide diffusion extracellular to periplasm, no gene assigned.
- 2-Hydroxy Carbamazepine Glucuronide [periplasm] + H+ [periplasm] => 2-Hydroxy Carbamazepine Glucuronide [cytosol] + H+ [cytosol]. Glucuronate transport in via proton symport 2-Hydroxy Carbamazepine Glucuronide, periplasmatic, no gene assigned.
- 2-Hydroxycarbamazepine [cytosol] => 2-Hydroxycarbamazepine [periplasm]. beta-glucuronidase reaction product export 2-Hydroxycarbamazepine, periplasmatic, no gene assigned.
- 2-Hydroxycarbamazepine [extracellular space] <=> 2-Hydroxycarbamazepine [periplasm]. 2-Hydroxycarbamazepine diffusion extracellular to periplasm, no gene assigned.
- 2-Hydroxymetronidazole Glucuronide [extracellular space] <=> 2-Hydroxymetronidazole Glucuronide [periplasm]. 2-Hydroxymetronidazole Glucuronide diffusion extracellular to periplasm, no gene assigned.
- 2-Hydroxymetronidazole Glucuronide [periplasm] + H+ [periplasm] => 2-Hydroxymetronidazole Glucuronide [cytosol] + H+ [cytosol]. Glucuronate transport in via proton symport 2-Hydroxymetronidazole Glucuronide, periplasmatic, no gene assigned.
- 2-Hydroxymetronidazole [cytosol] => 2-Hydroxymetronidazole [periplasm]. beta-glucuronidase reaction product export 2-Hydroxymetronidazole, periplasmatic, no gene assigned.
- 2-Hydroxymetronidazole [extracellular space] <=> 2-Hydroxymetronidazole [periplasm]. 2-Hydroxymetronidazole diffusion extracellular to periplasm, no gene assigned.
- (3,4-dihydroxyphenyl)acetate [extracellular space] <=> (3,4-dihydroxyphenyl)acetate [periplasm]. (3,4-dihydroxyphenyl)acetate diffusion extracellular to periplasm, no gene assigned.
- (3,4-dihydroxyphenyl)acetate [periplasm] + H+ [periplasm] <=> (3,4-dihydroxyphenyl)acetate [cytosol] + H+ [cytosol]. (3,4-dihydroxyphenyl)acetate transport in via proton symport reversible, periplasmatic, no gene assigned.
- L-dopa [extracellular space] <=> L-dopa [periplasm]. L-dopa diffusion extracellular to periplasm, no gene assigned.
- L-dopa [periplasm] + Dopamine [cytosol] <=> L-dopa [cytosol] + Dopamine [periplasm]. L-Dopa/Dopamine antiport, periplasmatic, no gene assigned.
- Dopamine [extracellular space] <=> Dopamine [periplasm]. Dopamine diffusion extracellular to periplasm, no gene assigned.
- 3-hydroxy S-ibuprofen-glucuronide [extracellular space] <=> 3-hydroxy S-ibuprofen-glucuronide [periplasm]. 3-hydroxy S-ibuprofen-glucuronide diffusion extracellular to periplasm, no gene assigned.
- 3-hydroxy S-ibuprofen-glucuronide [periplasm] + H+ [periplasm] => 3-hydroxy S-ibuprofen-glucuronide [cytosol] + H+ [cytosol]. Glucuronate transport in via proton symport (in),3-hydroxy S-ibuprofen-glucuronide, periplasmatic, no gene assigned.
- 3-hydroxy S-ibuprofen [cytosol] => 3-hydroxy S-ibuprofen [periplasm]. beta-glucuronidase reaction product export,3-hydroxy S-ibuprofen, periplasmatic, no gene assigned.
- 3-hydroxy S-ibuprofen [extracellular space] <=> 3-hydroxy S-ibuprofen [periplasm]. 3-hydroxy S-ibuprofen diffusion extracellular to periplasm, no gene assigned.
- 3-Hydroxyphenylacetate [extracellular space] <=> 3-Hydroxyphenylacetate [periplasm]. 3-Hydroxyphenylacetate diffusion extracellular to periplasm, no gene assigned.
- 3-Hydroxyphenylacetate [periplasm] + H+ [periplasm] <=> 3-Hydroxyphenylacetate [cytosol] + H+ [cytosol]. 3-Hydroxyphenylacetate transport in via proton symport reversible, periplasmatic, no gene assigned.
- 3-methoxy-acetaminophen [cytosol] => 3-methoxy-acetaminophen [periplasm]. beta-glucuronidase reaction product export 3-methoxy-acetaminophen, periplasmatic, no gene assigned.
- 3-methoxy-acetaminophen [extracellular space] <=> 3-methoxy-acetaminophen [periplasm]. 3-methoxy-acetaminophen diffusion extracellular to periplasm, no gene assigned.
- 3-Hydroxy Carbamazepine Glucuronide [extracellular space] <=> 3-Hydroxy Carbamazepine Glucuronide [periplasm]. 3-Hydroxy Carbamazepine Glucuronide diffusion extracellular to periplasm, no gene assigned.
- 3-Hydroxy Carbamazepine Glucuronide [periplasm] + H+ [periplasm] => 3-Hydroxy Carbamazepine Glucuronide [cytosol] + H+ [cytosol]. Glucuronate transport in via proton symport 3-Hydroxy Carbamazepine Glucuronide, periplasmatic, no gene assigned.
- 3-Hydroxycarbamazepine [cytosol] => 3-Hydroxycarbamazepine [periplasm]. beta-glucuronidase reaction product export 3-Hydroxycarbamazepine, periplasmatic, no gene assigned.
- 3-Hydroxycarbamazepine [extracellular space] <=> 3-Hydroxycarbamazepine [periplasm]. 3-Hydroxycarbamazepine diffusion extracellular to periplasm, no gene assigned.
- 3-Hydroxydesloratadine Glucuronide [extracellular space] <=> 3-Hydroxydesloratadine Glucuronide [periplasm]. 3-Hydroxydesloratadine Glucuronide diffusion extracellular to periplasm, no gene assigned.
- 3-Hydroxydesloratadine Glucuronide [periplasm] + H+ [periplasm] => 3-Hydroxydesloratadine Glucuronide [cytosol] + H+ [cytosol]. Glucuronate transport in via proton symport 3-Hydroxydesloratadine Glucuronide, periplasmatic, no gene assigned.
- 3-Hydroxydesloratadine [cytosol] => 3-Hydroxydesloratadine [periplasm]. beta-glucuronidase reaction product export 3-Hydroxydesloratadine, periplasmatic, no gene assigned.
- 3-Hydroxydesloratadine [extracellular space] <=> 3-Hydroxydesloratadine [periplasm]. 3-Hydroxydesloratadine diffusion extracellular to periplasm, no gene assigned.
- 3-Hydroxy N-Desethylamiodarone Glucuronide (3-Hydroxy_MDEA_Glc) (M15) [extracellular space] <=> 3-Hydroxy N-Desethylamiodarone Glucuronide (3-Hydroxy_MDEA_Glc) (M15) [periplasm]. 3-Hydroxy N-Desethylamiodarone Glucuronide (3-Hydroxy_MDEA_Glc) (M15) diffusion extracellular to periplasm, no gene assigned.
- 3-Hydroxy N-Desethylamiodarone Glucuronide (3-Hydroxy_MDEA_Glc) (M15) [periplasm] + H+ [periplasm] => 3-Hydroxy N-Desethylamiodarone Glucuronide (3-Hydroxy_MDEA_Glc) (M15) [cytosol] + H+ [cytosol]. Glucuronate transport in via proton symport 3-Hydroxy N-Desethylamiodarone Glucuronide (3-Hydroxy_MDEA_Glc) (M15), periplasmatic, no gene assigned.
- 3-Hydroxy N-Desethylamiodarone (3-Hydroxy_MDEA) (M8) [cytosol] => 3-Hydroxy N-Desethylamiodarone (3-Hydroxy_MDEA) (M8) [periplasm]. beta-glucuronidase reaction product export 3-Hydroxy N-Desethylamiodarone (3-Hydroxy_MDEA) (M8), periplasmatic, no gene assigned.
- 3-Hydroxy N-Desethylamiodarone (3-Hydroxy_MDEA) (M8) [extracellular space] <=> 3-Hydroxy N-Desethylamiodarone (3-Hydroxy_MDEA) (M8) [periplasm]. 3-Hydroxy N-Desethylamiodarone (3-Hydroxy_MDEA) (M8) diffusion extracellular to periplasm, no gene assigned.
- 3-Hydroxymorphinan O-Glucuronide [extracellular space] <=> 3-Hydroxymorphinan O-Glucuronide [periplasm]. 3-Hydroxymorphinan O-Glucuronide diffusion extracellular to periplasm, no gene assigned.
- 3-Hydroxymorphinan O-Glucuronide [periplasm] + H+ [periplasm] => 3-Hydroxymorphinan O-Glucuronide [cytosol] + H+ [cytosol]. Glucuronate transport in via proton symport 3-Hydroxymorphinan O-Glucuronide, periplasmatic, no gene assigned.
- 3-Hydroxymorphinan [cytosol] => 3-Hydroxymorphinan [periplasm]. beta-glucuronidase reaction product export 3-Hydroxymorphinan, periplasmatic, no gene assigned.
- 3-Hydroxymorphinan [extracellular space] <=> 3-Hydroxymorphinan [periplasm]. 3-Hydroxymorphinan diffusion extracellular to periplasm, no gene assigned.
- 4-Aminobutanoate [extracellular space] <=> 4-Aminobutanoate [periplasm]. 4-Aminobutanoate diffusion extracellular to periplasm, no gene assigned.
- 4-Aminobutanoate [periplasm] + H+ [periplasm] => 4-Aminobutanoate [cytosol] + H+ [cytosol]. 4-aminobutyrate reversible transport in via proton symport, irreversible, periplasmatic, no gene assigned.
- 4-Aminobutanoate [cytosol] + L-glutamate [periplasm] <=> 4-Aminobutanoate [periplasm] + L-glutamate [cytosol]. 4-aminobutyrate/glutamate antiport, periplasmatic, no gene assigned.
- 4-Aminobenzoate [extracellular space] <=> 4-Aminobenzoate [periplasm]. 4-Aminobenzoate diffusion extracellular to periplasm, no gene assigned.
- 4-Aminobenzoate [periplasm] + H+ [periplasm] => 4-Aminobenzoate [cytosol] + H+ [cytosol]. 4-aminobenzoic acid transport via proton symport, periplasmatic, no gene assigned.
- 4-Dehydroxytempol 1-O-Glucuronide [extracellular space] <=> 4-Dehydroxytempol 1-O-Glucuronide [periplasm]. 4-Dehydroxytempol 1-O-Glucuronide diffusion extracellular to periplasm, no gene assigned.
- 4-Dehydroxytempol 1-O-Glucuronide [periplasm] + H+ [periplasm] => 4-Dehydroxytempol 1-O-Glucuronide [cytosol] + H+ [cytosol]. Glucuronate transport in via proton symport 4-Dehydroxytempol 1-O-Glucuronide, periplasmatic, no gene assigned.
- 4-Dehydroxytempol [cytosol] => 4-Dehydroxytempol [periplasm]. beta-glucuronidase reaction product export 4-Dehydroxytempol, periplasmatic, no gene assigned.
- 4-Dehydroxytempol [extracellular space] <=> 4-Dehydroxytempol [periplasm]. 4-Dehydroxytempol diffusion extracellular to periplasm, no gene assigned.
- 4-OH-midazolam-glucuronide [extracellular space] <=> 4-OH-midazolam-glucuronide [periplasm]. 4-OH-midazolam-glucuronide diffusion extracellular to periplasm, no gene assigned.
- 4-OH-midazolam-glucuronide [periplasm] + H+ [periplasm] => 4-OH-midazolam-glucuronide [cytosol] + H+ [cytosol]. Glucuronate transport in via proton symport 4-OH-midazolam-glucuronide, periplasmatic, no gene assigned.
- (4-hydroxyphenyl)acetaldehyde [extracellular space] <=> (4-hydroxyphenyl)acetaldehyde [periplasm]. (4-hydroxyphenyl)acetaldehyde diffusion extracellular to periplasm, no gene assigned.
- (4-hydroxyphenyl)acetaldehyde [periplasm] + H+ [periplasm] <=> (4-hydroxyphenyl)acetaldehyde [cytosol] + H+ [cytosol]. (4-hydroxyphenyl)acetaldehyde transport in via proton symport reversible, periplasmatic, no gene assigned.
- 4-OH-midazolam [cytosol] => 4-OH-midazolam [periplasm]. beta-glucuronidase reaction product export 4-OH-midazolam, periplasmatic, no gene assigned.
- 4-OH-midazolam [extracellular space] <=> 4-OH-midazolam [periplasm]. 4-OH-midazolam diffusion extracellular to periplasm, no gene assigned.
- 4-Hydroxydiclofenac Glucuronide [extracellular space] <=> 4-Hydroxydiclofenac Glucuronide [periplasm]. 4-Hydroxydiclofenac Glucuronide diffusion extracellular to periplasm, no gene assigned.
- 4-Hydroxydiclofenac Glucuronide [periplasm] + H+ [periplasm] => 4-Hydroxydiclofenac Glucuronide [cytosol] + H+ [cytosol]. Glucuronate transport in via proton symport 4-Hydroxydiclofenac Glucuronide, periplasmatic, no gene assigned.
- 4-Hydroxydiclofenac [cytosol] => 4-Hydroxydiclofenac [periplasm]. beta-glucuronidase reaction product export 4-Hydroxydiclofenac, periplasmatic, no gene assigned.
- 4-Hydroxydiclofenac [extracellular space] <=> 4-Hydroxydiclofenac [periplasm]. 4-Hydroxydiclofenac diffusion extracellular to periplasm, no gene assigned.
- 4-Hydroxybenzyl Ketoprofen Glucuronide [extracellular space] <=> 4-Hydroxybenzyl Ketoprofen Glucuronide [periplasm]. 4-Hydroxybenzyl Ketoprofen Glucuronide diffusion extracellular to periplasm, no gene assigned.
- 4-Hydroxybenzyl Ketoprofen Glucuronide [periplasm] + H+ [periplasm] => 4-Hydroxybenzyl Ketoprofen Glucuronide [cytosol] + H+ [cytosol]. Glucuronate transport in via proton symport 4-Hydroxybenzyl Ketoprofen Glucuronide, periplasmatic, no gene assigned.
- 4-Hydroxybenzyl Ketoprofen [cytosol] => 4-Hydroxybenzyl Ketoprofen [periplasm]. beta-glucuronidase reaction product export 4-Hydroxybenzyl Ketoprofen, periplasmatic, no gene assigned.
- 4-Hydroxybenzyl Ketoprofen [extracellular space] <=> 4-Hydroxybenzyl Ketoprofen [periplasm]. 4-Hydroxybenzyl Ketoprofen diffusion extracellular to periplasm, no gene assigned.
- 4-Hydroxy Levamisole Glucuronide [extracellular space] <=> 4-Hydroxy Levamisole Glucuronide [periplasm]. 4-Hydroxy Levamisole Glucuronide diffusion extracellular to periplasm, no gene assigned.
- 4-Hydroxy Levamisole Glucuronide [periplasm] + H+ [periplasm] => 4-Hydroxy Levamisole Glucuronide [cytosol] + H+ [cytosol]. Glucuronate transport in via proton symport 4-Hydroxy Levamisole Glucuronide, periplasmatic, no gene assigned.
- 4-Hydroxy Levamisole (M1) [cytosol] => 4-Hydroxy Levamisole (M1) [periplasm]. beta-glucuronidase reaction product export 4-Hydroxy Levamisole (M1), periplasmatic, no gene assigned.
- 4-Hydroxy Levamisole (M1) [extracellular space] <=> 4-Hydroxy Levamisole (M1) [periplasm]. 4-Hydroxy Levamisole (M1) diffusion extracellular to periplasm, no gene assigned.
- 4-Hydroxymethamphetamine Glucuronide [extracellular space] <=> 4-Hydroxymethamphetamine Glucuronide [periplasm]. 4-Hydroxymethamphetamine Glucuronide diffusion extracellular to periplasm, no gene assigned.
- 4-Hydroxymethamphetamine Glucuronide [periplasm] + H+ [periplasm] => 4-Hydroxymethamphetamine Glucuronide [cytosol] + H+ [cytosol]. Glucuronate transport in via proton symport 4-Hydroxymethamphetamine Glucuronide, periplasmatic, no gene assigned.
- 4-Hydroxymethamphetamine [cytosol] => 4-Hydroxymethamphetamine [periplasm]. beta-glucuronidase reaction product export 4-Hydroxymethamphetamine, periplasmatic, no gene assigned.
- 4-Hydroxymethamphetamine [extracellular space] <=> 4-Hydroxymethamphetamine [periplasm]. 4-Hydroxymethamphetamine diffusion extracellular to periplasm, no gene assigned.
- 4-Hydroxypropranolol Glucuronide [extracellular space] <=> 4-Hydroxypropranolol Glucuronide [periplasm]. 4-Hydroxypropranolol Glucuronide diffusion extracellular to periplasm, no gene assigned.
- 4-Hydroxypropranolol Glucuronide [periplasm] + H+ [periplasm] => 4-Hydroxypropranolol Glucuronide [cytosol] + H+ [cytosol]. Glucuronate transport in via proton symport 4-Hydroxypropranolol Glucuronide, periplasmatic, no gene assigned.
- 4-Hydroxypropanolol [cytosol] => 4-Hydroxypropanolol [periplasm]. beta-glucuronidase reaction product export 4-Hydroxypropanolol, periplasmatic, no gene assigned.
- 4-Hydroxypropanolol [extracellular space] <=> 4-Hydroxypropanolol [periplasm]. 4-Hydroxypropanolol diffusion extracellular to periplasm, no gene assigned.
- 4-Hydroxy Triazolam Glucuronide [extracellular space] <=> 4-Hydroxy Triazolam Glucuronide [periplasm]. 4-Hydroxy Triazolam Glucuronide diffusion extracellular to periplasm, no gene assigned.
- 4-Hydroxy Triazolam Glucuronide [periplasm] + H+ [periplasm] => 4-Hydroxy Triazolam Glucuronide [cytosol] + H+ [cytosol]. Glucuronate transport in via proton symport 4-Hydroxy Triazolam Glucuronide, periplasmatic, no gene assigned.
- 4-Hydroxytriazolam [cytosol] => 4-Hydroxytriazolam [periplasm]. beta-glucuronidase reaction product export 4-Hydroxytriazolam, periplasmatic, no gene assigned.
- 4-Hydroxytriazolam [extracellular space] <=> 4-Hydroxytriazolam [periplasm]. 4-Hydroxytriazolam diffusion extracellular to periplasm, no gene assigned.
- 4-Hydroxyvoriconazole Glucuronide [extracellular space] <=> 4-Hydroxyvoriconazole Glucuronide [periplasm]. 4-Hydroxyvoriconazole Glucuronide diffusion extracellular to periplasm, no gene assigned.
- 4-Hydroxyvoriconazole Glucuronide [periplasm] + H+ [periplasm] => 4-Hydroxyvoriconazole Glucuronide [cytosol] + H+ [cytosol]. Glucuronate transport in via proton symport 4-Hydroxyvoriconazole Glucuronide, periplasmatic, no gene assigned.
- 4-Hydroxyvoriconazole [cytosol] => 4-Hydroxyvoriconazole [periplasm]. beta-glucuronidase reaction product export 4-Hydroxyvoriconazole, periplasmatic, no gene assigned.
- 4-Hydroxyvoriconazole [extracellular space] <=> 4-Hydroxyvoriconazole [periplasm]. 4-Hydroxyvoriconazole diffusion extracellular to periplasm, no gene assigned.
- 5-Aminosalicylic Acid (Mesalamine) [extracellular space] <=> 5-Aminosalicylic Acid (Mesalamine) [periplasm]. 5-aminosalicylic acid (Mesalamine) diffusion extracellular to periplasm, no gene assigned.
- 5-Aminosalicylic Acid (Mesalamine) [periplasm] <=> 5-Aminosalicylic Acid (Mesalamine) [cytosol]. 5-aminosalicylic acid permease, periplasmatic, no gene assigned.
- 5-Fluorouracil [extracellular space] <=> 5-Fluorouracil [periplasm]. 5-Fluorouracil diffusion extracellular to periplasm, no gene assigned.
- 5-Fluorouracil [periplasm] <=> 5-Fluorouracil [cytosol]. 5-Fluorouracil transport via Faciliated Diffusion, periplasmatic, no gene assigned.
- 5-Methyltetrahydrofolate [extracellular space] <=> 5-Methyltetrahydrofolate [periplasm]. 5-Methyltetrahydrofolate diffusion extracellular to periplasm, no gene assigned.
- 5-hydroxy-fluvastatin-glucuronide [extracellular space] <=> 5-hydroxy-fluvastatin-glucuronide [periplasm]. 5-hydroxy-fluvastatin-glucuronide diffusion extracellular to periplasm, no gene assigned.
- 5-hydroxy-fluvastatin-glucuronide [periplasm] + H+ [periplasm] => 5-hydroxy-fluvastatin-glucuronide [cytosol] + H+ [cytosol]. Glucuronate transport in via proton symport 5-hydroxy-fluvastatin-glucuronide, periplasmatic, no gene assigned.
- 5-hydroxy-fluvastatin [cytosol] => 5-hydroxy-fluvastatin [periplasm]. beta-glucuronidase reaction product export 5-hydroxy-fluvastatin, periplasmatic, no gene assigned.
- 5-hydroxy-fluvastatin [extracellular space] <=> 5-hydroxy-fluvastatin [periplasm]. 5-hydroxy-fluvastatin diffusion extracellular to periplasm, no gene assigned.
- 5-Hydroxy-Sulfapyridine-O-Glucuronide [extracellular space] <=> 5-Hydroxy-Sulfapyridine-O-Glucuronide [periplasm]. 5-Hydroxy-Sulfapyridine-O-Glucuronide diffusion extracellular to periplasm, no gene assigned.
- 5-Hydroxy-Sulfapyridine-O-Glucuronide [periplasm] + H+ [periplasm] => 5-Hydroxy-Sulfapyridine-O-Glucuronide [cytosol] + H+ [cytosol]. Glucuronate transport in via proton symport 5-Hydroxy-Sulfapyridine-O-Glucuronide, periplasmatic, no gene assigned.
- 5-Hydroxy-Sulfapyridine [cytosol] => 5-Hydroxy-Sulfapyridine [periplasm]. beta-glucuronidase reaction product export 5-Hydroxy-Sulfapyridine, periplasmatic, no gene assigned.
- 5-Hydroxy-Sulfapyridine [extracellular space] <=> 5-Hydroxy-Sulfapyridine [periplasm]. 5-Hydroxy-Sulfapyridine diffusion extracellular to periplasm, no gene assigned.
- 6-beta-OH-gliclazide-glucuronide [extracellular space] <=> 6-beta-OH-gliclazide-glucuronide [periplasm]. 6-beta-OH-gliclazide-glucuronide diffusion extracellular to periplasm, no gene assigned.
- 6-beta-OH-gliclazide-glucuronide [periplasm] + H+ [periplasm] => 6-beta-OH-gliclazide-glucuronide [cytosol] + H+ [cytosol]. Glucuronate transport in via proton symport 6-beta-OH-gliclazide-glucuronide, periplasmatic, no gene assigned.
- 6-beta-OH-gliclazide [cytosol] => 6-beta-OH-gliclazide [periplasm]. beta-glucuronidase reaction product export 6-beta-OH-gliclazide, periplasmatic, no gene assigned.
- 6-beta-OH-gliclazide [extracellular space] <=> 6-beta-OH-gliclazide [periplasm]. 6-beta-OH-gliclazide diffusion extracellular to periplasm, no gene assigned.
- 6-hydroxy-fluvastatin-glucuronide [extracellular space] <=> 6-hydroxy-fluvastatin-glucuronide [periplasm]. 6-hydroxy-fluvastatin-glucuronide diffusion extracellular to periplasm, no gene assigned.
- 6-hydroxy-fluvastatin-glucuronide [periplasm] + H+ [periplasm] => 6-hydroxy-fluvastatin-glucuronide [cytosol] + H+ [cytosol]. Glucuronate transport in via proton symport 6-hydroxy-fluvastatin-glucuronide, periplasmatic, no gene assigned.
- 6-hydroxy-fluvastatin [cytosol] => 6-hydroxy-fluvastatin [periplasm]. beta-glucuronidase reaction product export 6-hydroxy-fluvastatin, periplasmatic, no gene assigned.
- 6-hydroxy-fluvastatin [extracellular space] <=> 6-hydroxy-fluvastatin [periplasm]. 6-hydroxy-fluvastatin diffusion extracellular to periplasm, no gene assigned.
- 7-Aminoclonazepam [extracellular space] <=> 7-Aminoclonazepam [periplasm]. 7-Aminoclonazepam diffusion extracellular to periplasm, no gene assigned.
- 7-beta-OH-gliclazide-glucuronide [extracellular space] <=> 7-beta-OH-gliclazide-glucuronide [periplasm]. 7-beta-OH-gliclazide-glucuronide diffusion extracellular to periplasm, no gene assigned.
- 7-beta-OH-gliclazide-glucuronide [periplasm] + H+ [periplasm] => 7-beta-OH-gliclazide-glucuronide [cytosol] + H+ [cytosol]. Glucuronate transport in via proton symport (in),7-beta-OH-gliclazide-glucuronide, periplasmatic, no gene assigned.
- 7-beta-OH-gliclazide [cytosol] => 7-beta-OH-gliclazide [periplasm]. beta-glucuronidase reaction product export,7-beta-OH-gliclazide, periplasmatic, no gene assigned.
- 7-beta-OH-gliclazide [extracellular space] <=> 7-beta-OH-gliclazide [periplasm]. 7-beta-OH-gliclazide diffusion extracellular to periplasm, no gene assigned.
- 7-Dehydrochenodeoxycholate [extracellular space] <=> 7-Dehydrochenodeoxycholate [periplasm]. 7-Dehydrochenodeoxycholate diffusion extracellular to periplasm, no gene assigned.
- 3alpha,12alpha-Dihydroxy-7-oxo-5beta-cholanate [extracellular space] <=> 3alpha,12alpha-Dihydroxy-7-oxo-5beta-cholanate [periplasm]. 3alpha,12alpha-Dihydroxy-7-oxo-5beta-cholanate diffusion extracellular to periplasm, no gene assigned.
- 3alpha,12alpha-Dihydroxy-7-oxo-5beta-cholanate [periplasm] + H+ [periplasm] <=> 3alpha,12alpha-Dihydroxy-7-oxo-5beta-cholanate [cytosol] + H+ [cytosol]. Bile acid transport, 7-Dehydrocholate, periplasmatic, no gene assigned.
- 7-hydroxy-Efavirenz Glucuronide [extracellular space] <=> 7-hydroxy-Efavirenz Glucuronide [periplasm]. 7-hydroxy-Efavirenz Glucuronide diffusion extracellular to periplasm, no gene assigned.
- 7-hydroxy-Efavirenz Glucuronide [periplasm] + H+ [periplasm] => 7-hydroxy-Efavirenz Glucuronide [cytosol] + H+ [cytosol]. Glucuronate transport in via proton symport 7-hydroxy-Efavirenz Glucuronide, periplasmatic, no gene assigned.
- 7-hydroxy-Efavirenz [cytosol] => 7-hydroxy-Efavirenz [periplasm]. beta-glucuronidase reaction product export 7-hydroxy-Efavirenz, periplasmatic, no gene assigned.
- 7-hydroxy-Efavirenz [extracellular space] <=> 7-hydroxy-Efavirenz [periplasm]. 7-hydroxy-Efavirenz diffusion extracellular to periplasm, no gene assigned.
- 8,14-Dihydroxyefavirenz Glucuronide [extracellular space] <=> 8,14-Dihydroxyefavirenz Glucuronide [periplasm]. 8,14-Dihydroxyefavirenz Glucuronide diffusion extracellular to periplasm, no gene assigned.
- 8,14-Dihydroxyefavirenz Glucuronide [periplasm] + H+ [periplasm] => 8,14-Dihydroxyefavirenz Glucuronide [cytosol] + H+ [cytosol]. Glucuronate transport in via proton symport 8 14-Dihydroxyefavirenz Glucuronide, periplasmatic, no gene assigned.
- 8,14-Dihydroxyefavirenz [cytosol] => 8,14-Dihydroxyefavirenz [periplasm]. beta-glucuronidase reaction product export 8 14-Dihydroxyefavirenz, periplasmatic, no gene assigned.
- 8,14-Dihydroxyefavirenz [extracellular space] <=> 8,14-Dihydroxyefavirenz [periplasm]. 8,14-Dihydroxyefavirenz diffusion extracellular to periplasm, no gene assigned.
- 8-hydroxy-Efavirenz Glucuronide [extracellular space] <=> 8-hydroxy-Efavirenz Glucuronide [periplasm]. 8-hydroxy-Efavirenz Glucuronide diffusion extracellular to periplasm, no gene assigned.
- 8-hydroxy-Efavirenz Glucuronide [periplasm] + H+ [periplasm] => 8-hydroxy-Efavirenz Glucuronide [cytosol] + H+ [cytosol]. Glucuronate transport in via proton symport 8-hydroxy-Efavirenz Glucuronide, periplasmatic, no gene assigned.
- 8-hydroxy-Efavirenz [cytosol] => 8-hydroxy-Efavirenz [periplasm]. beta-glucuronidase reaction product export 8-hydroxy-Efavirenz, periplasmatic, no gene assigned.
- 8-hydroxy-Efavirenz [extracellular space] <=> 8-hydroxy-Efavirenz [periplasm]. 8-hydroxy-Efavirenz diffusion extracellular to periplasm, no gene assigned.
- N-Acetyl-5-Aminosalicylic Acid [cytosol] <=> N-Acetyl-5-Aminosalicylic Acid [periplasm]. N-Acetyl-5-Aminosalicylic Acid permease, periplasmatic, no gene assigned.
- N-Acetyl-5-Aminosalicylic Acid [extracellular space] <=> N-Acetyl-5-Aminosalicylic Acid [periplasm]. N-Acetyl-5-Aminosalicylic Acid diffusion extracellular to periplasm, no gene assigned.
- Acetaldehyde [extracellular space] <=> Acetaldehyde [periplasm]. acetaldehyde diffusion extracellular to periplasm, no gene assigned.
- Acetaldehyde [periplasm] <=> Acetaldehyde [cytosol]. Acetaldehyde Reversible Transport, periplasmatic, no gene assigned.
- N-acetyl-D-glucosamine [extracellular space] <=> N-acetyl-D-glucosamine [periplasm]. N-acetyl-D-glucosamine diffusion extracellular to periplasm, no gene assigned.
- N-acetyl-D-glucosamine [periplasm] + Phosphoenolpyruvate [cytosol] => N-acetyl-D-glucosamine 6-phosphate(2-) [cytosol] + Pyruvate [cytosol]. N-Acetyl-D-glucosamine transport via PEP:Pyr PTS, periplasmatic, no gene assigned.
- N-Acetylisoniazid [cytosol] <=> N-Acetylisoniazid [periplasm]. N-Acetylisoniazid permease, periplasmatic, no gene assigned.
- N-Acetylisoniazid [extracellular space] <=> N-Acetylisoniazid [periplasm]. N-Acetylisoniazid diffusion extracellular to periplasm, no gene assigned.
- Acetaminophen glucuronide [extracellular space] <=> Acetaminophen glucuronide [periplasm]. Acetaminophen glucuronide diffusion extracellular to periplasm, no gene assigned.
- Acetaminophen glucuronide [periplasm] + H+ [periplasm] => Acetaminophen glucuronide [cytosol] + H+ [cytosol]. Glucuronate transport in via proton symport Acetaminophen glucuronide, periplasmatic, no gene assigned.
- Acetaminophen Glucuronide [extracellular space] <=> Acetaminophen Glucuronide [periplasm]. Acetaminophen Glucuronide diffusion extracellular to periplasm, no gene assigned.
- Acetaminophen Glucuronide [periplasm] + H+ [periplasm] => Acetaminophen Glucuronide [cytosol] + H+ [cytosol]. Glucuronate transport in via proton symport Acetaminophen Glucuronide, periplasmatic, no gene assigned.
- acetaminophen/ paracetamol [cytosol] => acetaminophen/ paracetamol [periplasm]. beta-glucuronidase reaction product export Acetaminophen, periplasmatic, no gene assigned.
- acetaminophen/ paracetamol [extracellular space] <=> acetaminophen/ paracetamol [periplasm]. acetaminophen/ paracetamol diffusion extracellular to periplasm, no gene assigned.
- Acetyl 4-Aminobenzoylglycine Glucuronide [extracellular space] <=> Acetyl 4-Aminobenzoylglycine Glucuronide [periplasm]. Acetyl 4-Aminobenzoylglycine Glucuronide diffusion extracellular to periplasm, no gene assigned.
- Acetyl 4-Aminobenzoylglycine Glucuronide [periplasm] + H+ [periplasm] => Acetyl 4-Aminobenzoylglycine Glucuronide [cytosol] + H+ [cytosol]. Glucuronate transport in via proton symport Acetyl 4-Aminobenzoylglycine Glucuronide, periplasmatic, no gene assigned.
- Acetyl 4-Aminobenzoylglycine [cytosol] => Acetyl 4-Aminobenzoylglycine [periplasm]. beta-glucuronidase reaction product export Acetyl 4-Aminobenzoylglycine, periplasmatic, no gene assigned.
- Acetyl 4-Aminobenzoylglycine [extracellular space] <=> Acetyl 4-Aminobenzoylglycine [periplasm]. Acetyl 4-Aminobenzoylglycine diffusion extracellular to periplasm, no gene assigned.
- Acetate [extracellular space] <=> Acetate [periplasm]. acetate diffusion extracellular to periplasm, no gene assigned.
- Acetate [periplasm] <=> Acetate [cytosol]. acetate transporter, periplasmatic, no gene assigned.
- Adenosine [extracellular space] <=> Adenosine [periplasm]. Adenosine diffusion extracellular to periplasm, no gene assigned.
- Adenosine [periplasm] + H+ [periplasm] <=> Adenosine [cytosol] + H+ [cytosol]. Adenosine Transport Cnt3, periplasmatic, no gene assigned.
- Adenosylcobalamin [extracellular space] <=> Adenosylcobalamin [periplasm]. Adenosylcobalamin diffusion extracellular to periplasm, no gene assigned.
- Adenosylcobalamin [periplasm] + ATP [cytosol] + H2O [cytosol] => Adenosylcobalamin [cytosol] + ADP [cytosol] + H+ [cytosol] + phosphate [cytosol]. Adenosylcobalamin transport via ABC system, periplasmatic, no gene assigned.
- Adenosylcobalamin [cytosol] => Adenosylcobalamin [periplasm]. Release of B12 by SIMPle Diffusion, periplasmatic, no gene assigned.